curacin A biosynthesis in an organism or community that the file does not name
Subsystem of TRUNC_070 (petemeng/metagenomics-best-practices), a genome-scale metabolic model of an organism or community that the file does not name. It holds 3 reactions and 1 gene.

1. malonyl-CoA carboxy-lyase (acetyl-CoA-forming) (rxn00174_c0), EC 4.1.1.9
   H+ + Malonyl-CoA → CO2 + Acetyl-CoA  (cytosol)
   Genes: TRUNC_070__k141_45374_20

2. Methylmalonyl-CoA carboxy-lyase (rxn03674_c0), EC 4.1.1.9
   Methylmalonyl-CoA → CO2 + Propionyl-CoA  (cytosol)
   Genes: TRUNC_070__k141_45374_20

3. methylmalonyl-CoA carboxy-lyase (rxn15539_c0), EC 4.1.1.9
   H+ + L-methylmalonyl-CoA → CO2 + Propionyl-CoA  (cytosol)
   Genes: TRUNC_070__k141_45374_20